2,3-trans-flavanols biosynthesis in an organism or community that the file does not name
Subsystem of metaCyc (sthiele/pyasp), a genome-scale metabolic model of an organism or community that the file does not name. It holds 3 reactions.
The model file names no subsystems; reactions are grouped by the subsystem or pathway that their identifiers have in BiGG, VMH, KEGG or MetaCyc, so a group may be only a fragment of its pathway.

1. (2R,3S)-catechin:NADP+ 4-oxidoreductase (RXN-1481)
   leucopelargonidin: C15H14O6 + NADPH: C21H26N7O17P3 + H+: H <=> afzelechin: C15H14O5 + NADP+: C21H25N7O17P3 + H2O: H2O  (CCO-CYTOSOL)

2. (2R,3S)-catechin:NADP+ 4-oxidoreductase (RXN-1484)
   leucocyanidin: C15H14O7 + NADPH: C21H26N7O17P3 + H+: H <=> catechin: C15H14O6 + NADP+: C21H25N7O17P3 + H2O: H2O  (CCO-CYTOSOL)

3. (2R,3S)-catechin:NADP+ 4-oxidoreductase (RXN-9720)
   leucodelphinidin: C15H14O8 + NADPH: C21H26N7O17P3 + H+: H <=> gallocatechin: C15H14O7 + NADP+: C21H25N7O17P3 + H2O: H2O  (CCO-CYTOSOL)